Path2Models BMID000000140845: Aminoacyl-tRNA biosynthesis
Organism: Bartonella henselae (strain ATCC 49882 / Houston 1)
22 reactions and 25 genes.
The model assigns no subsystems; reactions are grouped by the KEGG pathway of their KEGG reaction, so a group may be only a fragment of its pathway. Arrows are two-way because the pipeline did not curate directions.

- (6S)-5,6,7,8-tetrahydrofolate + N-formylmethionyl-tRNA(fMet) <-> 10-formyltetrahydrofolate(2-) + Met-tRNA(Met) in the intracellular. 10-Formyltetrahydrofolate:L-methionyl-tRNA N-formyltransferase (EC 2.1.2.9), encoded by BH00750.
- H(+) + diphosphate(3-) + AMP + Met-tRNA(Met) <-> ATP + L-methionine zwitterion + tRNA(Met) in the intracellular. L-Methionine:tRNAMet ligase (AMP-forming) (EC 6.1.1.10), encoded by BH08480.
- H(+) + ATP + L-cysteine zwitterion + tRNA(Cys) <-> diphosphate(3-) + AMP + L-cysteinyl-tRNA(Cys) in the intracellular. L-Cysteine:tRNA(Cys) ligase (AMP-forming) (EC 6.1.1.16), encoded by BH05180.
- ATP + L-glutamate + tRNA(Glu) <-> diphosphate(3-) + AMP + L-glutamyl-tRNA(Glu) in the intracellular. L-glutamate:tRNA(Glu) ligase (AMP-forming) (EC 6.1.1.17, 6.1.1.24), encoded by BH06390 or BH06460.
- H2O + ATP + L-glutamine zwitterion + L-glutamyl-tRNA(Glu) <-> 2 H(+) + ADP + L-glutamate + Gln-tRNA(Gln) + phosphate in the intracellular. Glu-tRNA(Gln):L-glutamine amido-ligase(ADP-forming) (EC 6.3.5.7), encoded by BH05950 or BH08230 or BH08240.
- H2O + ATP + L-glutamine zwitterion + L-aspartyl-tRNA(Asn) <-> 2 H(+) + ADP + L-glutamate + Asn-tRNA(Asn) + phosphate in the intracellular. Asp-tRNA(Asn):L-glutamine amido-ligase (ADP-forming) (EC 6.3.5.6), encoded by BH05950 or BH08230 or BH08240.
- H(+) + diphosphate(3-) + AMP + L-isoleucyl-tRNA(Ile) <-> L-isoleucine zwitterion + ATP + tRNA(Ile) in the intracellular. L-Isoleucine:tRNA(Ile) ligase (AMP-forming) (EC 6.1.1.5), encoded by BH02580.
- H(+) + diphosphate(3-) + AMP + L-histidyl-tRNA(His) <-> L-histidine zwitterion + ATP + tRNA(His) in the intracellular. L-Histidine:tRNA(His) ligase (AMP-forming) (EC 6.1.1.21), encoded by BH13610.
- H(+) + diphosphate(3-) + AMP + L-phenylalanyl-tRNA(Phe) <-> ATP + tRNA(Phe) + L-phenylalanine in the intracellular. L-Phenylalanine:tRNA(Ala) ligase (AMP-forming) (EC 6.1.1.20), encoded by BH00840 or BH00850.
- 2 H(+) + diphosphate(3-) + AMP + Arg-tRNA(Arg) <-> ATP + L-argininium(1+) + tRNA(Arg) in the intracellular. L-Arginine:tRNA(Arg) ligase (AMP-forming) (EC 6.1.1.19), encoded by BH09980.
- H(+) + diphosphate(3-) + AMP + glycyl-tRNA(Gly) <-> glycine + ATP + tRNA(Gly) in the intracellular. glycine:tRNA(Gly) ligase (AMP-forming) (EC 6.1.1.14), encoded by BH04150 or BH04160.
- ATP + L-aspartate(1-) + tRNA(Asp) <-> diphosphate(3-) + AMP + L-aspartyl-tRNA(Asn) in the intracellular. L-Aspartate:tRNA(Asp) ligase (AMP-forming) (EC 6.1.1.12, 6.1.1.23), encoded by BH09790.
- H(+) + diphosphate(3-) + AMP + L-seryl-tRNA(Ser) <-> ATP + L-serine + tRNA(Ser) in the intracellular. L-Serine:tRNA(Ser) ligase (AMP-forming) (EC 6.1.1.11), encoded by BH05610.
- H(+) + ATP + L-serine + tRNA(Sec) <-> diphosphate(3-) + AMP + L-seryl-tRNA(Sec) in the intracellular. L-serine:tRNASec ligase (AMP-forming) (EC 6.1.1.11), encoded by BH05610.
- H(+) + diphosphate(3-) + AMP + L-valyl-tRNA(Val) <-> L-valine zwitterion + ATP + tRNA(Val) in the intracellular. L-Valine:tRNAVal ligase (AMP-forming) (EC 6.1.1.9), encoded by BH10630.
- H(+) + diphosphate(3-) + AMP + Ala-tRNA(Ala) <-> ATP + L-alanine zwitterion + tRNA(Ala) in the intracellular. L-Alanine:tRNA(Ala) ligase (AMP-forming) (EC 6.1.1.7), encoded by BH10220.
- H(+) + ATP + L-lysinium(1+) + MNXM95609 <-> diphosphate(3-) + AMP + L-lysyl-tRNA(Lys) in the intracellular. L-Lysine:tRNALys ligase (AMP-forming) (EC 6.1.1.6), encoded by BH00240.
- H(+) + diphosphate(3-) + AMP + Leu-tRNA(Leu) <-> L-leucine zwitterion + ATP + tRNA(Leu) in the intracellular. L-Leucine:tRNA(Leu) ligase (AMP-forming) (EC 6.1.1.4), encoded by BH15390.
- H(+) + diphosphate(3-) + AMP + L-threonyl-tRNA(Thr) <-> L-threonine zwitterion + ATP + tRNA(Thr) in the intracellular. L-Threonine:tRNA(Thr) ligase (AMP-forming) (EC 6.1.1.3), encoded by BH07660.
- H(+) + diphosphate(3-) + AMP + L-tryptophyl-tRNA(Trp) <-> ATP + tRNA(Trp) + L-tryptophan zwitterion in the intracellular. L-Tryptophan -tRNA(Trp) ligase (AMP-forming) (EC 6.1.1.2), encoded by BH13470.
- H(+) + diphosphate(3-) + AMP + L-tyrosyl-tRNA(Tyr) <-> ATP + L-tyrosine zwitterion + tRNA(Tyr) in the intracellular. L-Tyrosine:tRNA(Tyr) ligase (AMP-forming) (EC 6.1.1.1), encoded by BH08670.
- H(+) + diphosphate(3-) + AMP + L-prolyl-tRNA(Pro) <-> L-proline + ATP + tRNA(Pro) in the intracellular. L-proline:tRNA(Pro) ligase (AMP-forming) (EC 6.1.1.15), encoded by BH08790.

Genes: BH00750, BH06390, BH06460, BH02580, BH13610, BH00840, BH00850, BH09980, BH05180, BH04150, BH04160, BH09790, BH05610, BH08480, BH10630, BH10220, BH00240, BH15390, BH07660, BH13470, BH08670, BH08790, BH05950, BH08230, BH08240